target_model_Cluster16_t1pks_otherks_t2pks (kaist-sbml/gem): Transport, Membrane (part 1 of 2)
Organism: an organism or community that the file does not name
162 reactions and 346 genes.

1. 1,4-alpha-D-glucan transport via ABC system (14GLUCANabc)
   H2O [cytoplasm] + 1,4-alpha-D-glucan [extracellular] + ATP [cytoplasm] => ADP [cytoplasm] + Phosphate [cytoplasm] + H+ [cytoplasm] + 1,4-alpha-D-glucan [cytoplasm]
   Genes: SAP1_RS35110 and SAP1_RS30885 and SAP1_RS11825 and SAP1_RS32845 and SAP1_RS15735 and SAP1_RS25775 and SAP1_RS09535 and SAP1_RS30880 and SAP1_RS11300 and SAP1_RS32840 and SAP1_RS09540 and SAP1_RS30875 and SAP1_RS32530 and SAP1_RS26400 and SAP1_RS26625 and SAP1_RS27045 and SAP1_RS12740 and SAP1_RS16400 and SAP1_RS11505 and SAP1_RS18175 and SAP1_RS07480 and SAP1_RS07485 and SAP1_RS38120 and SAP1_RS16355 and SAP1_RS17250 and SAP1_RS13535 and SAP1_RS33010 and SAP1_RS08300 and SAP1_RS09125 and SAP1_RS16485 and SAP1_RS13675 and SAP1_RS34590 and SAP1_RS25125 and SAP1_RS09210 and SAP1_RS14445 and SAP1_RS38140 and SAP1_RS17815 and SAP1_RS30550 and SAP1_RS20530 and SAP1_RS11250 and SAP1_RS15560

2. 5-Dehydro-D-gluconate transport via proton symport, reversible (5DGLCNt2r)
   H+ [extracellular] + 5-Dehydro-D-gluconate [extracellular] <=> H+ [cytoplasm] + 5-Dehydro-D-gluconate [cytoplasm]
   Genes: SAP1_RS34145 or SAP1_RS17025

3. 5-Methylthio-D-ribose transport via proton symport (5MTRt)
   H+ [cytoplasm] + 5-Methylthio-D-ribose [cytoplasm] => 5-Methylthio-D-ribose [extracellular] + H+ [extracellular]

4. D-arabinitol transport via ABC system (ABTabc)
   H2O [cytoplasm] + D-Arabinitol [extracellular] + ATP [cytoplasm] => ADP [cytoplasm] + Phosphate [cytoplasm] + D-Arabinitol [cytoplasm] + H+ [cytoplasm]
   Genes: SAP1_RS32785 and SAP1_RS32780 and SAP1_RS25770 and SAP1_RS32775 and SAP1_RS15735 and SAP1_RS26400 and SAP1_RS26625 and SAP1_RS27045 and SAP1_RS12740 and SAP1_RS16400 and SAP1_RS11505 and SAP1_RS18175 and SAP1_RS07480 and SAP1_RS07485 and SAP1_RS38120 and SAP1_RS16355 and SAP1_RS17250 and SAP1_RS13535 and SAP1_RS33010 and SAP1_RS08300 and SAP1_RS09125 and SAP1_RS16485 and SAP1_RS13675 and SAP1_RS34590 and SAP1_RS25125 and SAP1_RS09210 and SAP1_RS14445 and SAP1_RS38140 and SAP1_RS17815 and SAP1_RS30550 and SAP1_RS20530 and SAP1_RS11250 and SAP1_RS15560

5. 4-aminobutyrate transport in via proton symport (ABUTt2)
   4-Aminobutanoate [extracellular] + H+ [extracellular] => H+ [cytoplasm] + 4-Aminobutanoate [cytoplasm]
   Genes: SAP1_RS28065 or SAP1_RS08905 or SAP1_RS26700 or SAP1_RS28010 or SAP1_RS07080

6. acetaldehyde reversible transport (ACALDt)
   Acetaldehyde [extracellular] <=> Acetaldehyde [cytoplasm]
   Genes: none (spontaneous)

7. N-Acetyl-D-glucosamine transport via PEP:Pyr PTS (ACGApts)
   N-Acetyl-D-glucosamine [extracellular] + Phosphoenolpyruvate [cytoplasm] => N-Acetyl-D-glucosamine 6-phosphate [cytoplasm] + Pyruvate [cytoplasm]
   Genes: SAP1_RS35915 and SAP1_RS26740 and SAP1_RS26735 and SAP1_RS26730 and SAP1_RS26735 and SAP1_RS26730 and SAP1_RS12660

8. pyruvate reversible transport via proton symport (PYRt2r)
   H+ [extracellular] + Pyruvate [extracellular] <=> Pyruvate [cytoplasm] + H+ [cytoplasm]

9. O-Acetyl-L-serine transport via facilitated transport (ACSERt)
   O-Acetyl-L-serine [cytoplasm] <=> O-Acetyl-L-serine [extracellular]
   Genes: SAP1_RS27445

10. Na+/Acetate symport (ACt4)
   Acetate [extracellular] + Sodium [extracellular] => Sodium [cytoplasm] + Acetate [cytoplasm]
   Genes: SAP1_RS18425 or SAP1_RS07345 or SAP1_RS33270 or SAP1_RS36235 or SAP1_RS12750

11. actinorhodin transport via facilitated transport (ACTt)
   2 NAD+ [cytoplasm] + Actinorhodin [cytoplasm] => 2 NADH [cytoplasm] + gamma-actinorhodin [extracellular]
   Genes: SAP1_RS29220 and SAP1_RS30145 and SAP1_RS14255 and SAP1_RS32755 and SAP1_RS29965 and SAP1_RS20145 and SAP1_RS25395 and SAP1_RS11945 and SAP1_RS14685 and SAP1_RS12845 and SAP1_RS17085 and SAP1_RS19155 and SAP1_RS28375 and SAP1_RS07810 and SAP1_RS23450 and SAP1_RS07210 and SAP1_RS30325 and SAP1_RS09435 and SAP1_RS37025 and SAP1_RS03275 and SAP1_RS21760 and SAP1_RS15600 and SAP1_RS34920 and SAP1_RS24660 and SAP1_RS20500 and SAP1_RS19120 and SAP1_RS38565 and SAP1_RS09775 and SAP1_RS37750 and SAP1_RS28910 and SAP1_RS33715 and SAP1_RS29210 and SAP1_RS30710 and SAP1_RS00955 and SAP1_RS11280 and SAP1_RS28995 and SAP1_RS35450

12. adenine transport via proton symport (reversible) (ADEt2r)
   Adenine [extracellular] + H+ [extracellular] <=> H+ [cytoplasm] + Adenine [cytoplasm]
   Genes: SAP1_RS08035 or SAP1_RS10645 or SAP1_RS32930 or SAP1_RS10895 or SAP1_RS20195

13. adenosine transport in via proton symport, reversible (ADNt2r)
   H+ [extracellular] + Adenosine [extracellular] <=> H+ [cytoplasm] + Adenosine [cytoplasm]

14. 2-oxoglutarate reversible transport via symport (AKGt2r)
   2-Oxoglutarate [extracellular] + H+ [extracellular] <=> H+ [cytoplasm] + 2-Oxoglutarate [cytoplasm]
   Genes: SAP1_RS07585 or SAP1_RS30185 or SAP1_RS09060 or SAP1_RS09420 or SAP1_RS26775 or SAP1_RS14175 or SAP1_RS32390

15. L-alanine transport via ABC system (ALAabc)
   H2O [cytoplasm] + L-Alanine [extracellular] + ATP [cytoplasm] => ADP [cytoplasm] + Phosphate [cytoplasm] + L-Alanine [cytoplasm] + H+ [cytoplasm]
   Genes: (SAP1_RS31845 and SAP1_RS31840 and SAP1_RS31835 and SAP1_RS34290 and SAP1_RS31830 and SAP1_RS32110 and SAP1_RS06485 and SAP1_RS13675 and SAP1_RS17485 and SAP1_RS29500 and SAP1_RS31825 and SAP1_RS32105 and SAP1_RS06490) or (SAP1_RS32125 and SAP1_RS32120 and SAP1_RS32115 and SAP1_RS12990 and SAP1_RS34290 and SAP1_RS31830 and SAP1_RS32110 and SAP1_RS05375 and SAP1_RS32105 and SAP1_RS33010 and SAP1_RS06485 and SAP1_RS15560 and SAP1_RS29500 and SAP1_RS32110 and SAP1_RS31825 and SAP1_RS32105 and SAP1_RS06490) or (SAP1_RS27045 and SAP1_RS31830 and SAP1_RS32110 and SAP1_RS32105 and SAP1_RS33010 and SAP1_RS11810 and SAP1_RS06485 and SAP1_RS10380 and SAP1_RS31825 and SAP1_RS32105 and SAP1_RS06490 and SAP1_RS33660 and SCO7183 and SCO7184 and SCO7185)

16. L-alanine reversible transport via proton symport (ALAt2r)
   H+ [extracellular] + L-Alanine [extracellular] <=> H+ [cytoplasm] + L-Alanine [cytoplasm]
   Genes: SAP1_RS28065 or SAP1_RS08905 or SAP1_RS26700 or SAP1_RS28010 or SAP1_RS07080

17. D-alanyl-D-alanine (DalaDala) transport via ABC system (ALAALAabc)
   H2O [cytoplasm] + D-Alanyl-D-alanine [extracellular] + ATP [cytoplasm] => ADP [cytoplasm] + D-Alanyl-D-alanine [cytoplasm] + H+ [cytoplasm] + Phosphate [cytoplasm]
   Genes: (SAP1_RS15875 and SAP1_RS16515 and SAP1_RS16085 and SAP1_RS15865 and SAP1_RS16365 and SAP1_RS16380 and SAP1_RS14465 and SAP1_RS16505 and SAP1_RS16090 and SAP1_RS14460 and SAP1_RS16385 and SAP1_RS16500 and SAP1_RS16080 and SAP1_RS16495 and SAP1_RS29030 and SAP1_RS16370 and SAP1_RS14455 and SAP1_RS16390 and SAP1_RS16400 and SAP1_RS29090 and SAP1_RS16075 and SAP1_RS29025 and SAP1_RS29020 and SAP1_RS16355 and SAP1_RS34955 and SAP1_RS14450 and SAP1_RS15860 and SAP1_RS16360 and SAP1_RS16485 and SAP1_RS16395 and SAP1_RS16490 and SAP1_RS14445 and SAP1_RS17815 and SAP1_RS15560) or (SAP1_RS16375 and SAP1_RS29080 and SAP1_RS16080 and SAP1_RS16495 and SAP1_RS29030 and SAP1_RS15870 and SAP1_RS16370 and SAP1_RS14455 and SAP1_RS16390 and SAP1_RS16085 and SAP1_RS16365 and SAP1_RS16380 and SAP1_RS14465 and SAP1_RS16505 and SAP1_RS16400 and SAP1_RS29090 and SAP1_RS16075 and SAP1_RS29025 and SAP1_RS29020 and SAP1_RS16355 and SAP1_RS14450 and SAP1_RS15860 and SAP1_RS16360 and SAP1_RS16485 and SAP1_RS16395 and SAP1_RS34590 and SAP1_RS16490 and SAP1_RS14445 and SAP1_RS17815 and SAP1_RS15560 and SAP1_RS26625 and SAP1_RS27045 and SAP1_RS16400 and SAP1_RS29090 and SAP1_RS16075 and SAP1_RS18175 and SAP1_RS29025 and SAP1_RS29020 and SAP1_RS16355 and SAP1_RS34955 and SAP1_RS13535 and SAP1_RS33010 and SAP1_RS37140 and SAP1_RS14450 and SAP1_RS15860 and SAP1_RS16360 and SAP1_RS16485 and SAP1_RS16395 and SAP1_RS34590 and SAP1_RS16490 and SAP1_RS09210 and SAP1_RS14445 and SAP1_RS38140 and SAP1_RS17815 and SAP1_RS20530 and SAP1_RS15560) or (SAP1_RS12990 and SAP1_RS16400 and SAP1_RS29090 and SAP1_RS16075 and SAP1_RS29025 and SAP1_RS29020 and SAP1_RS16355 and SAP1_RS34955 and SAP1_RS13535 and SAP1_RS33010 and SAP1_RS37140 and SAP1_RS14450 and SAP1_RS15860 and SAP1_RS16360 and SAP1_RS16485 and SAP1_RS13675 and SAP1_RS16395 and SAP1_RS34590 and SAP1_RS16490 and SAP1_RS09210 and SAP1_RS14445 and SAP1_RS38140 and SAP1_RS17815 and SAP1_RS15560 and SAP1_RS16400 and SAP1_RS16075 and SAP1_RS29025 and SAP1_RS29020 and SAP1_RS16355 and SAP1_RS14450 and SAP1_RS15860 and SAP1_RS16360 and SAP1_RS16485 and SAP1_RS16395 and SAP1_RS16490 and SAP1_RS14445 and SAP1_RS14465 and SCO5716)

18. L-alanine transport in via sodium symport (ALAt4)
   L-Alanine [extracellular] + Sodium [extracellular] => Sodium [cytoplasm] + L-Alanine [cytoplasm]
   Genes: SCO7197

19. allantoin transport in via proton symport (ALLTNt2r)
   H+ [extracellular] + Allantoin [extracellular] <=> H+ [cytoplasm] + Allantoin [cytoplasm]
   Genes: SAP1_RS10300

20. L-arabinose transport via ABC system (ARBabc), EC 3.6.3.17
   H2O [cytoplasm] + L-Arabinose [extracellular] + ATP [cytoplasm] => ADP [cytoplasm] + L-Arabinose [cytoplasm] + Phosphate [cytoplasm] + H+ [cytoplasm]
   Genes: SAP1_RS34290 and SAP1_RS36835 and SAP1_RS05375 and SAP1_RS09675 and SAP1_RS27520 and SAP1_RS11810 and SAP1_RS29825 and SAP1_RS38175 and SAP1_RS37490 and SAP1_RS17485 and SAP1_RS10470 and SAP1_RS15560 and SAP1_RS29500 and SAP1_RS05365 and SAP1_RS05370 and SAP1_RS09670 and SAP1_RS27515 and SAP1_RS09665

21. L-asparagine reversible transport via proton symport (ASNt2r)
   H+ [extracellular] + L-Asparagine [extracellular] <=> L-Asparagine [cytoplasm] + H+ [cytoplasm]
   Genes: SAP1_RS28065 or SAP1_RS08905 or SAP1_RS26700 or SAP1_RS28010 or SAP1_RS07080

22. arsenite efflux via ATP hydrolysis (ASO3t8)
   H2O [cytoplasm] + ATP [cytoplasm] + arsenite [cytoplasm] => ADP [cytoplasm] + arsenite [extracellular] + Phosphate [cytoplasm] + H+ [cytoplasm]
   Genes: SAP1_RS38500 or SAP1_RS23770

23. L-aspartate transport via ABC system (ASPabc), EC 3.6.3.21
   H2O [cytoplasm] + L-Aspartate [extracellular] + ATP [cytoplasm] => ADP [cytoplasm] + L-Aspartate [cytoplasm] + Phosphate [cytoplasm] + H+ [cytoplasm]
   Genes: SAP1_RS10365 and SAP1_RS13005 and SAP1_RS10370 and SAP1_RS13000 and SAP1_RS12995 and SAP1_RS10375 and SAP1_RS26400 and SAP1_RS12990 and SAP1_RS26625 and SAP1_RS27045 and SAP1_RS12740 and SAP1_RS29090 and SAP1_RS34290 and SAP1_RS16075 and SAP1_RS11505 and SAP1_RS18175 and SAP1_RS33750 and SAP1_RS21080 and SAP1_RS32110 and SAP1_RS16780 and SAP1_RS38120 and SAP1_RS09675 and SAP1_RS34955 and SAP1_RS17250 and SAP1_RS13535 and SAP1_RS33010 and SAP1_RS01125 and SAP1_RS36490 and SAP1_RS37140 and SAP1_RS11810 and SAP1_RS16360 and SAP1_RS18825 and SAP1_RS18410 and SAP1_RS09125 and SAP1_RS16485 and SAP1_RS13675 and SAP1_RS16395 and SAP1_RS34590 and SAP1_RS25125 and SAP1_RS09210 and SAP1_RS38140 and SAP1_RS32520 and SAP1_RS10380 and SAP1_RS18285 and SAP1_RS17815 and SAP1_RS30550 and SAP1_RS15560 and SAP1_RS32405

24. L-aspartate transport in via proton symport (ASPt2)
   H+ [extracellular] + L-Aspartate [extracellular] => H+ [cytoplasm] + L-Aspartate [cytoplasm]
   Genes: SAP1_RS14695

25. Aspartate transport via proton symport (2 H) (ASPt2_2)
   L-Aspartate [extracellular] + 2 H+ [extracellular] => 2 H+ [cytoplasm] + L-Aspartate [cytoplasm]
   Genes: SAP1_RS14695

26. beta-alanine transport in via proton symport (BALAt2)
   H+ [extracellular] + beta-Alanine [extracellular] => beta-Alanine [cytoplasm] + H+ [cytoplasm]
   Genes: SAP1_RS28065 or SAP1_RS08905 or SAP1_RS26700 or SAP1_RS28010 or SAP1_RS07080

27. (R)-3-Hydroxybutanoate transport via proton symport (BHBt)
   H+ [extracellular] + (R)-3-Hydroxybutanoate [extracellular] <=> H+ [cytoplasm] + (R)-3-Hydroxybutanoate [cytoplasm]

28. Biotin transport via proton symport (BTNt2i)
   Biotin [extracellular] + H+ [extracellular] => H+ [cytoplasm] + Biotin [cytoplasm]

29. Cobinamide transport via ABC system (uptake) (CBIuabc)
   H2O [cytoplasm] + Cobinamide [extracellular] + ATP [cytoplasm] => Phosphate [cytoplasm] + H+ [cytoplasm] + Cobinamide [cytoplasm] + ADP [cytoplasm]

30. Cob(1)alamin transport via ABC system (CBL1abc), EC 3.6.3.33
   H2O [cytoplasm] + ATP [cytoplasm] + Cob(I)alamin [extracellular] => ADP [cytoplasm] + Cob(I)alamin [cytoplasm] + Phosphate [cytoplasm] + H+ [cytoplasm]

31. calcium-dependent antibiotics 2b transport via ABC system (CDAabc)
   H2O [cytoplasm] + calcium-dependent antibiotics 2b [cytoplasm] + ATP [cytoplasm] => ADP [cytoplasm] + calcium-dependent antibiotics 2b [extracellular] + Phosphate [cytoplasm] + H+ [cytoplasm]
   Genes: (SCO3223 and SAP1_RS25195 and SAP1_RS14925 and SAP1_RS16305 and SAP1_RS27645 and SAP1_RS32610 and SAP1_RS24110 and SAP1_RS34570 and SAP1_RS05180 and SAP1_RS22055 and SAP1_RS12800 and SAP1_RS30695 and SAP1_RS22045 and SAP1_RS36430 and SAP1_RS14915 and SAP1_RS19980) or SAP1_RS37890 or SAP1_RS29380 or SAP1_RS29385 or SAP1_RS37185 or SAP1_RS20080 or SAP1_RS20980 or SAP1_RS08325 or SAP1_RS38580 or SAP1_RS38575 or SAP1_RS12390 or SAP1_RS12395 or SAP1_RS04840 or SAP1_RS14575 or SAP1_RS14570 or SAP1_RS08355 or SAP1_RS22095 or SAP1_RS29425 or SAP1_RS14585 or SAP1_RS27415

32. cellobiose transport via ABC system (CELBabc)
   H2O [cytoplasm] + Cellobiose [extracellular] + ATP [cytoplasm] => ADP [cytoplasm] + Cellobiose [cytoplasm] + Phosphate [cytoplasm] + H+ [cytoplasm]
   Genes: (SAP1_RS09305 and SAP1_RS27190 and SAP1_RS09310 and SAP1_RS37415 and SAP1_RS27185 and SAP1_RS25770 and SAP1_RS37420 and SAP1_RS35110 and SAP1_RS09315 and SAP1_RS37460 and SAP1_RS11825 and SAP1_RS07135 and SAP1_RS27180 and SAP1_RS12385 and SAP1_RS27840 and SAP1_RS09145 and SAP1_RS26400 and SAP1_RS26625 and SAP1_RS27045 and SAP1_RS12740 and SAP1_RS16400 and SAP1_RS11505 and SAP1_RS18175 and SAP1_RS07480 and SAP1_RS07485 and SAP1_RS38120 and SAP1_RS16355 and SAP1_RS17250 and SAP1_RS13535 and SAP1_RS33010 and SAP1_RS08300 and SAP1_RS09125 and SAP1_RS16485 and SAP1_RS13675 and SAP1_RS34590 and SAP1_RS25125 and SAP1_RS09210 and SAP1_RS14445 and SAP1_RS38140 and SAP1_RS17815 and SAP1_RS30550 and SAP1_RS20530 and SAP1_RS11250 and SAP1_RS15560) or (SAP1_RS26400 and SAP1_RS26625 and SAP1_RS27045 and SAP1_RS12740 and SAP1_RS16400 and SAP1_RS11505 and SAP1_RS18175 and SAP1_RS07480 and SAP1_RS07485 and SAP1_RS38120 and SAP1_RS16355 and SAP1_RS17250 and SAP1_RS13535 and SAP1_RS33010 and SAP1_RS08300 and SAP1_RS09125 and SAP1_RS16485 and SAP1_RS13675 and SAP1_RS34590 and SAP1_RS25125 and SAP1_RS09210 and SAP1_RS14445 and SAP1_RS38140 and SAP1_RS17815 and SAP1_RS30550 and SAP1_RS20530 and SAP1_RS11250 and SAP1_RS15560 and SAP1_RS27190 and SAP1_RS07130 and SAP1_RS09310 and SAP1_RS37415 and SAP1_RS27185 and SAP1_RS25770 and SAP1_RS37420 and SAP1_RS05915 and SAP1_RS35110 and SAP1_RS09315 and SAP1_RS37460 and SAP1_RS11825 and SAP1_RS07135 and SAP1_RS27180 and SAP1_RS05665 and SAP1_RS12385 and SAP1_RS27840 and SAP1_RS09145)

33. choline transport via ABC system (CHLabc)
   H2O [cytoplasm] + ATP [cytoplasm] + Choline [extracellular] => ADP [cytoplasm] + Phosphate [cytoplasm] + H+ [cytoplasm] + Choline [cytoplasm]
   Genes: (SAP1_RS26630 and SAP1_RS26400 and SAP1_RS12990 and SAP1_RS26625 and SAP1_RS27045 and SAP1_RS12740 and SAP1_RS16400 and SAP1_RS16075 and SAP1_RS11505 and SAP1_RS18175 and SAP1_RS30505 and SAP1_RS21080 and SAP1_RS16355 and SAP1_RS34955 and SAP1_RS17250 and SAP1_RS13535 and SAP1_RS07200 and SAP1_RS33010 and SAP1_RS15860 and SAP1_RS09125 and SAP1_RS13675 and SAP1_RS34590 and SAP1_RS25125 and SAP1_RS09210 and SAP1_RS38140 and SAP1_RS32520 and SAP1_RS10380 and SAP1_RS17815 and SAP1_RS30550 and SAP1_RS20530 and SAP1_RS11250 and SAP1_RS15560 and SAP1_RS26620 and SAP1_RS26615) or (SAP1_RS12990 and SAP1_RS26625 and SAP1_RS27045 and SAP1_RS12740 and SAP1_RS16400 and SAP1_RS16075 and SAP1_RS11505 and SAP1_RS18175 and SAP1_RS21080 and SAP1_RS16355 and SAP1_RS34955 and SAP1_RS13535 and SAP1_RS07200 and SAP1_RS33010 and SAP1_RS37140 and SAP1_RS15860 and SAP1_RS09125 and SAP1_RS16485 and SAP1_RS13675 and SAP1_RS34590 and SAP1_RS25125 and SAP1_RS33475 and SAP1_RS09210 and SAP1_RS38140 and SAP1_RS10380 and SAP1_RS17815 and SAP1_RS20530 and SAP1_RS11250 and SAP1_RS15560 and SAP1_RS32405 and SAP1_RS11500 and SAP1_RS38125 and SAP1_RS18180 and SAP1_RS38130 and SAP1_RS11495 and SAP1_RS18185 and SAP1_RS11470 and SAP1_RS18190)

34. choline transport via proton symport (CHLt2)
   H+ [extracellular] + Choline [extracellular] => Choline [cytoplasm] + H+ [cytoplasm]
   Genes: SCO6739

35. chitobiose transport via ABC system (CHTBSabc)
   H2O [cytoplasm] + N,N'-diacetylchitobiose [extracellular] + ATP [cytoplasm] => ADP [cytoplasm] + Phosphate [cytoplasm] + N,N'-diacetylchitobiose [cytoplasm] + H+ [cytoplasm]
   Genes: (SAP1_RS26400 and SAP1_RS26625 and SAP1_RS27045 and SAP1_RS12740 and SAP1_RS16400 and SAP1_RS11505 and SAP1_RS18175 and SAP1_RS07480 and SAP1_RS07485 and SAP1_RS38120 and SAP1_RS16355 and SAP1_RS17250 and SAP1_RS13535 and SAP1_RS33010 and SAP1_RS08300 and SAP1_RS09125 and SAP1_RS16485 and SAP1_RS13675 and SAP1_RS34590 and SAP1_RS25125 and SAP1_RS09210 and SAP1_RS14445 and SAP1_RS38140 and SAP1_RS17815 and SAP1_RS30550 and SAP1_RS20530 and SAP1_RS11250 and SAP1_RS15560 and SAP1_RS15745 and SAP1_RS37735 and SAP1_RS26540 and SAP1_RS15740 and SAP1_RS37420 and SAP1_RS35110 and SAP1_RS37460 and SAP1_RS11825 and SAP1_RS32845 and SAP1_RS15735 and SAP1_RS11295 and SAP1_RS26545 and SAP1_RS09535) or (SAP1_RS26400 and SAP1_RS26625 and SAP1_RS27045 and SAP1_RS12740 and SAP1_RS16400 and SAP1_RS11505 and SAP1_RS18175 and SAP1_RS07480 and SAP1_RS07485 and SAP1_RS38120 and SAP1_RS16355 and SAP1_RS17250 and SAP1_RS13535 and SAP1_RS33010 and SAP1_RS08300 and SAP1_RS09125 and SAP1_RS16485 and SAP1_RS13675 and SAP1_RS34590 and SAP1_RS25125 and SAP1_RS09210 and SAP1_RS14445 and SAP1_RS38140 and SAP1_RS17815 and SAP1_RS30550 and SAP1_RS20530 and SAP1_RS11250 and SAP1_RS15560 and SAP1_RS11835 and SAP1_RS11830 and SAP1_RS11300 and SAP1_RS37415 and SAP1_RS12380 and SAP1_RS25770 and SAP1_RS05915 and SAP1_RS35110 and SAP1_RS30885 and SAP1_RS09315 and SAP1_RS37460 and SAP1_RS11825 and SAP1_RS32845 and SAP1_RS15735 and SAP1_RS11295 and SAP1_RS26355 and SAP1_RS26545 and SAP1_RS32550 and SAP1_RS25775 and SAP1_RS09535 and SAP1_RS09145)

36. CO2 transporter via diffusion (CO2t)
   CO2 [extracellular] <=> CO2 [cytoplasm]
   Genes: none (spontaneous)

37. cytosine transport in via proton symport (CSNt2)
   Cytosine [extracellular] + H+ [extracellular] => Cytosine [cytoplasm] + H+ [cytoplasm]
   Genes: SCO0572

38. cytosine transport in via proton symport, reversible (CSNt2r)
   Cytosine [extracellular] + H+ [extracellular] <=> H+ [cytoplasm] + Cytosine [cytoplasm]
   Genes: SAP1_RS04440

39. cytidine transport in via proton symport, reversible (CYTDt2r)
   H+ [extracellular] + Cytidine [extracellular] <=> H+ [cytoplasm] + Cytidine [cytoplasm]

40. deoxyadenosine transport in via proton symport (DADNt2)
   H+ [extracellular] + Deoxyadenosine [extracellular] => Deoxyadenosine [cytoplasm] + H+ [cytoplasm]

41. D-alanine transport in via proton symport (DALAt2)
   H+ [extracellular] + D-Alanine [extracellular] => D-Alanine [cytoplasm] + H+ [cytoplasm]
   Genes: SAP1_RS28065 or SAP1_RS08905 or SAP1_RS26700 or SAP1_RS28010 or SAP1_RS07080

42. M-diaminopimelic acid ABC transport (DAPabc)
   H2O [cytoplasm] + ATP [cytoplasm] + meso-2,6-Diaminoheptanedioate [extracellular] => ADP [cytoplasm] + Phosphate [cytoplasm] + meso-2,6-Diaminoheptanedioate [cytoplasm] + H+ [cytoplasm]

43. deoxycytidine transport in via proton symport (DCYTt2)
   H+ [extracellular] + Deoxycytidine [extracellular] => Deoxycytidine [cytoplasm] + H+ [cytoplasm]

44. 2-dehydro-3-deoxy-D-gluconate transport via proton symport, reversible (DDGLCNt2r)
   H+ [extracellular] + 2-Dehydro-3-deoxy-D-gluconate [extracellular] <=> 2-Dehydro-3-deoxy-D-gluconate [cytoplasm] + H+ [cytoplasm]

45. deoxyguanosine transport in via proton symport (DGSNt2)
   Deoxyguanosine [extracellular] + H+ [extracellular] => Deoxyguanosine [cytoplasm] + H+ [cytoplasm]

46. Dihydroxyacetone transport via facilitated diffusion (DHAt)
   Dihydroxyacetone [extracellular] <=> Dihydroxyacetone [cytoplasm]

47. deoxyinosine transport in via proton symport (DINSt2)
   H+ [extracellular] + Deoxyinosine [extracellular] => H+ [cytoplasm] + Deoxyinosine [cytoplasm]

48. D-lactate transport via proton symport (D-LACt2)
   D-Lactate [extracellular] + H+ [extracellular] <=> H+ [cytoplasm] + D-Lactate [cytoplasm]
   Genes: SAP1_RS26100

49. deoxyribose transport via diffusion (DRIBt)
   Deoxyribose [extracellular] <=> Deoxyribose [cytoplasm]

50. deoxyuridine transport in via proton symport (DURIt2)
   H+ [extracellular] + Deoxyuridine [extracellular] => H+ [cytoplasm] + Deoxyuridine [cytoplasm]

51. epimelibiose transport in via symport (EPMt2)
   H+ [extracellular] + Epimelibiose [extracellular] => Epimelibiose [cytoplasm] + H+ [cytoplasm]

52. ethanolamine transport in via proton symport (ETHAt2)
   Ethanolamine [extracellular] + H+ [extracellular] => H+ [cytoplasm] + Ethanolamine [cytoplasm]

53. ethanol reversible transport via diffusion (ETOHtr)
   Ethanol [extracellular] <=> Ethanol [cytoplasm]
   Genes: none (spontaneous)

54. formaldehyde transport via diffusion (FALDt)
   Formaldehyde [extracellular] <=> Formaldehyde [cytoplasm]
   Genes: none (spontaneous)

55. formate transport via diffusion (FORti)
   Formate [cytoplasm] => Formate [extracellular]
   Genes: none (spontaneous)

56. D-fructose transport via PEP:Pyr PTS (FRUpts)
   Phosphoenolpyruvate [cytoplasm] + D-Fructose [extracellular] => Pyruvate [cytoplasm] + D-Fructose 1-phosphate [cytoplasm]
   Genes: SAP1_RS35915 and SAP1_RS19105 and SAP1_RS12660

57. Fumarate transport via proton symport (2 H) (FUMt2_2)
   2 H+ [extracellular] + Fumarate [extracellular] => 2 H+ [cytoplasm] + Fumarate [cytoplasm]
   Genes: SAP1_RS14695

58. D-galactonate transport via proton symport (GALCTNt2)
   H+ [extracellular] + D-Galactonate [extracellular] => D-Galactonate [cytoplasm] + H+ [cytoplasm]
   Genes: SCO0313

59. 1-alpha-D-Galactosyl-myo-inositol transport in via symport (GALIt2)
   1-alpha-D-Galactosyl-myo-inositol [extracellular] + H+ [extracellular] => H+ [cytoplasm] + 1-alpha-D-Galactosyl-myo-inositol [cytoplasm]

60. galactose transport via sodium symport (GALt4)
   D-Galactose [extracellular] + Sodium [extracellular] => D-Galactose [cytoplasm] + Sodium [cytoplasm]
   Genes: SAP1_RS18545

61. galactosylglycerol transport in via symport (GGLt2)
   H+ [extracellular] + Galactosylglycerol [extracellular] => H+ [cytoplasm] + Galactosylglycerol [cytoplasm]

62. D-gluconate transport via proton symport, reversible (GLCNt2r)
   D-Gluconate [extracellular] + H+ [extracellular] <=> H+ [cytoplasm] + D-Gluconate [cytoplasm]
   Genes: SAP1_RS34145 or SAP1_RS17025

63. D-glucarate transport via proton symport, reversible (GLCRt2r)
   H+ [extracellular] + D-Glucarate [extracellular] <=> D-Glucarate [cytoplasm] + H+ [cytoplasm]
   Genes: SCO2541

64. D-glucose transport in via proton symport (GLCt2)
   H+ [extracellular] + D-Glucose [extracellular] => D-Glucose [cytoplasm] + H+ [cytoplasm]
   Genes: SAP1_RS13870

65. L-glutamine transport via ABC system (GLNabc), EC 3.6.3.21
   H2O [cytoplasm] + L-Glutamine [extracellular] + ATP [cytoplasm] => ADP [cytoplasm] + L-Glutamine [cytoplasm] + Phosphate [cytoplasm] + H+ [cytoplasm]
   Genes: SAP1_RS26400 and SAP1_RS12990 and SAP1_RS26625 and SAP1_RS27045 and SAP1_RS16400 and SAP1_RS11505 and SAP1_RS27875 and SAP1_RS18175 and SAP1_RS30505 and SAP1_RS33750 and SAP1_RS07480 and SAP1_RS38120 and SAP1_RS29020 and SAP1_RS34955 and SAP1_RS17250 and SAP1_RS13535 and SAP1_RS33010 and SAP1_RS36490 and SAP1_RS37140 and SAP1_RS14450 and SAP1_RS15860 and SAP1_RS18825 and SAP1_RS18410 and SAP1_RS09125 and SAP1_RS16485 and SAP1_RS13675 and SAP1_RS34590 and SAP1_RS09210 and SAP1_RS14445 and SAP1_RS38140 and SAP1_RS32520 and SAP1_RS10380 and SAP1_RS18285 and SAP1_RS17815 and SAP1_RS30550 and SAP1_RS20530 and SAP1_RS15560 and SAP1_RS32405 and SAP1_RS33740 and SAP1_RS15555 and SAP1_RS37135 and SAP1_RS15550

66. L-glutamate transport via ABC system (GLUabc), EC 3.6.3.21
   H2O [cytoplasm] + L-Glutamate [extracellular] + ATP [cytoplasm] => ADP [cytoplasm] + L-Glutamate [cytoplasm] + Phosphate [cytoplasm] + H+ [cytoplasm]
   Genes: SAP1_RS10365 and SAP1_RS13005 and SAP1_RS10370 and SAP1_RS13000 and SAP1_RS12995 and SAP1_RS10375 and SAP1_RS26400 and SAP1_RS12990 and SAP1_RS26625 and SAP1_RS27045 and SAP1_RS12740 and SAP1_RS29090 and SAP1_RS34290 and SAP1_RS16075 and SAP1_RS11505 and SAP1_RS18175 and SAP1_RS33750 and SAP1_RS21080 and SAP1_RS32110 and SAP1_RS16780 and SAP1_RS38120 and SAP1_RS09675 and SAP1_RS34955 and SAP1_RS17250 and SAP1_RS13535 and SAP1_RS33010 and SAP1_RS01125 and SAP1_RS36490 and SAP1_RS37140 and SAP1_RS11810 and SAP1_RS16360 and SAP1_RS18825 and SAP1_RS18410 and SAP1_RS09125 and SAP1_RS16485 and SAP1_RS13675 and SAP1_RS16395 and SAP1_RS34590 and SAP1_RS25125 and SAP1_RS09210 and SAP1_RS38140 and SAP1_RS32520 and SAP1_RS10380 and SAP1_RS18285 and SAP1_RS17815 and SAP1_RS30550 and SAP1_RS15560 and SAP1_RS32405

67. L-glutamate transport via proton symport, reversible (GLUt2r)
   L-Glutamate [extracellular] + H+ [extracellular] <=> L-Glutamate [cytoplasm] + H+ [cytoplasm]
   Genes: SAP1_RS14695

68. Glyceraldehyde facilitated diffusion (GLYALDt)
   D-Glyceraldehyde [extracellular] <=> D-Glyceraldehyde [cytoplasm]
   Genes: SAP1_RS35865 or SAP1_RS34335

69. Glycine betaine transport via ABC system (GLYBabc)
   H2O [cytoplasm] + Glycine betaine [extracellular] + ATP [cytoplasm] => ADP [cytoplasm] + Glycine betaine [cytoplasm] + H+ [cytoplasm] + Phosphate [cytoplasm]
   Genes: (SAP1_RS26630 and SAP1_RS26400 and SAP1_RS12990 and SAP1_RS26625 and SAP1_RS27045 and SAP1_RS12740 and SAP1_RS16400 and SAP1_RS16075 and SAP1_RS11505 and SAP1_RS18175 and SAP1_RS30505 and SAP1_RS21080 and SAP1_RS16355 and SAP1_RS34955 and SAP1_RS17250 and SAP1_RS13535 and SAP1_RS07200 and SAP1_RS33010 and SAP1_RS15860 and SAP1_RS09125 and SAP1_RS13675 and SAP1_RS34590 and SAP1_RS25125 and SAP1_RS09210 and SAP1_RS38140 and SAP1_RS32520 and SAP1_RS10380 and SAP1_RS17815 and SAP1_RS30550 and SAP1_RS20530 and SAP1_RS11250 and SAP1_RS15560 and SAP1_RS26620 and SAP1_RS26615) or (SAP1_RS12990 and SAP1_RS26625 and SAP1_RS27045 and SAP1_RS12740 and SAP1_RS16400 and SAP1_RS16075 and SAP1_RS11505 and SAP1_RS18175 and SAP1_RS21080 and SAP1_RS16355 and SAP1_RS34955 and SAP1_RS13535 and SAP1_RS07200 and SAP1_RS33010 and SAP1_RS37140 and SAP1_RS15860 and SAP1_RS09125 and SAP1_RS16485 and SAP1_RS13675 and SAP1_RS34590 and SAP1_RS25125 and SAP1_RS33475 and SAP1_RS09210 and SAP1_RS38140 and SAP1_RS10380 and SAP1_RS17815 and SAP1_RS20530 and SAP1_RS11250 and SAP1_RS15560 and SAP1_RS32405 and SAP1_RS11500 and SAP1_RS38125 and SAP1_RS18180 and SAP1_RS38130 and SAP1_RS11495 and SAP1_RS18185 and SAP1_RS11470 and SAP1_RS18190)

70. Glycine betaine transport via proton symport (GLYBt2)
   H+ [extracellular] + Glycine betaine [extracellular] => H+ [cytoplasm] + Glycine betaine [cytoplasm]
   Genes: SAP1_RS07585 or SAP1_RS30185 or SAP1_RS09060 or SAP1_RS09420 or SAP1_RS26775 or SAP1_RS14175 or SAP1_RS32390 or SAP1_RS07585 or SAP1_RS30185 or SAP1_RS09060 or SAP1_RS09420 or SAP1_RS26775 or SAP1_RS14175 or SAP1_RS32390

71. D-glycerate transport via proton symport, reversible (GLYCAt2r)
   (R)-Glycerate [extracellular] + H+ [extracellular] <=> H+ [cytoplasm] + (R)-Glycerate [cytoplasm]
   Genes: SCO2541

72. glycolate transport via proton symport (irreversible) (GLYCLTt2i)
   H+ [extracellular] + Glycolate [extracellular] => H+ [cytoplasm] + Glycolate [cytoplasm]
   Genes: SAP1_RS26100

73. glycolate transport via sodium symport (GLYCLTt4)
   Sodium [extracellular] + Glycolate [extracellular] => Sodium [cytoplasm] + Glycolate [cytoplasm]
   Genes: SAP1_RS18425 or SAP1_RS07345 or SAP1_RS33270 or SAP1_RS36235 or SAP1_RS12750

74. glycerol transport via channel (GLYCt)
   Glycerol [cytoplasm] <=> Glycerol [extracellular]
   Genes: SAP1_RS35865 or SAP1_RS34335

75. glycine reversible transport via proton symport (GLYt2r)
   H+ [extracellular] + Glycine [extracellular] <=> Glycine [cytoplasm] + H+ [cytoplasm]
   Genes: SAP1_RS28065 or SAP1_RS08905 or SAP1_RS26700 or SAP1_RS28010 or SAP1_RS07080

76. glycine transport in via sodium symport (GLYt4)
   Glycine [extracellular] + Sodium [extracellular] => Sodium [cytoplasm] + Glycine [cytoplasm]
   Genes: SCO7197

77. guanosine transport in via proton symport (GSNt2)
   H+ [extracellular] + Guanosine [extracellular] => H+ [cytoplasm] + Guanosine [cytoplasm]

78. Guanine transport via diffusion (GUAt)
   Guanine [extracellular] <=> Guanine [cytoplasm]

79. guanine transport in via proton symport (GUAt2)
   H+ [extracellular] + Guanine [extracellular] => Guanine [cytoplasm] + H+ [cytoplasm]
   Genes: SAP1_RS08035 or SAP1_RS10645

80. hydrogen peroxide transport via diffusion (H2O2t)
   Hydrogen peroxide [extracellular] <=> Hydrogen peroxide [cytoplasm]
   Genes: none (spontaneous)

81. H2O transport via diffusion (H2Ot)
   H2O [extracellular] <=> H2O [cytoplasm]
   Genes: none (spontaneous)

82. h2s transport (H2St1)
   Hydrogen sulfide [extracellular] <=> Hydrogen sulfide [cytoplasm]
   Genes: none (spontaneous)

83. L-histidine reversible transport via proton symport (HISt2r)
   L-Histidine [extracellular] + H+ [extracellular] <=> H+ [cytoplasm] + L-Histidine [cytoplasm]
   Genes: SAP1_RS28065 or SAP1_RS08905 or SAP1_RS26700 or SAP1_RS28010 or SAP1_RS07080

84. L-homoserineserine efflux via proton symport (HOMt2)
   L-Homoserine [cytoplasm] + H+ [extracellular] => H+ [cytoplasm] + L-Homoserine [extracellular]
   Genes: SAP1_RS20075

85. L-idonate transport via proton symport, reversible (IDONt2r), EC 3.6.3
   H+ [extracellular] + L-Idonate [extracellular] <=> H+ [cytoplasm] + L-Idonate [cytoplasm]
   Genes: SAP1_RS34145 or SAP1_RS17025

86. L-isoleucine transport via ABC system (ILEabc)
   H2O [cytoplasm] + L-Isoleucine [extracellular] + ATP [cytoplasm] => ADP [cytoplasm] + L-Isoleucine [cytoplasm] + Phosphate [cytoplasm] + H+ [cytoplasm]
   Genes: (SAP1_RS31845 and SAP1_RS31840 and SAP1_RS31835 and SAP1_RS34290 and SAP1_RS31830 and SAP1_RS32110 and SAP1_RS06485 and SAP1_RS13675 and SAP1_RS17485 and SAP1_RS29500 and SAP1_RS31825 and SAP1_RS32105 and SAP1_RS06490) or (SAP1_RS32125 and SAP1_RS32120 and SAP1_RS32115 and SAP1_RS12990 and SAP1_RS34290 and SAP1_RS31830 and SAP1_RS32110 and SAP1_RS05375 and SAP1_RS32105 and SAP1_RS33010 and SAP1_RS06485 and SAP1_RS15560 and SAP1_RS29500 and SAP1_RS32110 and SAP1_RS31825 and SAP1_RS32105 and SAP1_RS06490) or (SAP1_RS27045 and SAP1_RS31830 and SAP1_RS32110 and SAP1_RS32105 and SAP1_RS33010 and SAP1_RS11810 and SAP1_RS06485 and SAP1_RS10380 and SAP1_RS31825 and SAP1_RS32105 and SAP1_RS06490 and SAP1_RS33660 and SCO7183 and SCO7184 and SCO7185)

87. Indole transport via proton symport, reversible (INDOLEt2r)
   H+ [extracellular] + Indole [extracellular] <=> H+ [cytoplasm] + Indole [cytoplasm]

88. Na+/myo-inositol symporter (INOSTt4)
   myo-Inositol [extracellular] + Sodium [extracellular] => myo-Inositol [cytoplasm] + Sodium [cytoplasm]
   Genes: SAP1_RS18545

89. inosine transport in via proton symport, reversible (INSt2r)
   Inosine [extracellular] + H+ [extracellular] <=> Inosine [cytoplasm] + H+ [cytoplasm]